halo_metacycmodel_60 (Halo-GEM): Entner-Doudoroff pathway II (non-phosphorylative)
Organism: an organism that the file does not name
4 reactions and 6 genes.

reaction | equation | compartment | EC | gene rule | PMID
GKI-RXN: glycerate 2-kinase | ATP + (R)-glycerate → 2-phospho-D-glycerate + ADP + H+ | system | 2.7.1.165 | g1238 or g3358 | -
2PGADEHYDRAT-RXN: enolase;phosphoglycerate enolase;phosphopyruvate hydratase | 2-phospho-D-glycerate ⇌ phosphoenolpyruvate + H2O | system | 4.2.1.11 | g2690 | -
PEPDEPHOS-RXN: pyruvate kinase | ADP + phosphoenolpyruvate + H+ → ATP + pyruvate | system | 2.7.1.40 | g1087 or g3400 | -
DHDOGALDOL-RXN: 2-keto-3-deoxygluconate aldolase;2-dehydro-3-deoxy-D-gluconate D-glyceraldehyde lyase (pyruvate-forming) | 2-dehydro-3-deoxy-D-gluconate ⇌ D-glyceraldehyde + pyruvate | system | 4.1.2.51 | g0776 | -